theophylline degradation in an organism or community that the file does not name
Subsystem of ecoli (jotech/gapseq), a genome-scale metabolic model of an organism or community that the file does not name. It holds 10 reactions and 6 genes.

1. hypoxanthine:NAD+ oxidoreductase, EC 1.17.1.4
   H2O + NAD + HYXN <-> H+ + NADH + XAN  (cytosol)
   Genes: NP_414818.1 or NP_417342.1 or NP_417357.1

2. xanthine:NAD+ oxidoreductase, EC 1.17.1.4
   H2O + NAD + XAN <-> H+ + NADH + Urate  (cytosol)
   Genes: (NP_414818.1 or NP_417342.1 or NP_417357.1) and NP_417343.1 and NP_417344.1

3. Xanthine:oxygen oxidoreductase, EC 1.17.3.2
   H2O + O2 + XAN -> H2O2 + Urate  (cytosol)
   Genes: NP_414819.1

4. Hypoxanthine:oxygen oxidoreductase, EC 1.17.3.2
   H2O + O2 + HYXN -> H2O2 + XAN  (cytosol)
   Genes: NP_414819.1

5. 1-methylxanthine:oxygen oxidoreductase, EC 1.17.3.2
   H2O + O2 + 1-Methylxanthine -> H2O2 + 1-Methyluric acid  (cytosol)
   Genes: NP_414819.1

6. 1,7-dimethylxanthine:oxygen oxidoreductase, EC 1.17.3.2
   H2O + O2 + Paraxanthine -> H2O2 + 1,7-Dimethyluric acid  (cytosol)
   Genes: NP_414819.1

7. 3,7-dimethylxanthine:oxygen oxidoreductase, EC 1.17.3.2
   H2O + O2 + Theobromine -> H2O2 + 3,7-Dimethyluric acid  (cytosol)
   Genes: NP_414819.1

8. 7-methylxanthine:oxygen oxidoreductase, EC 1.17.3.2
   H2O + O2 + 7-Methylxanthine -> H2O2 + 7-Methyluric acid  (cytosol)
   Genes: NP_414819.1

9. 6-mercaptopurin:oxygen oxidoreductase, EC 1.17.3.2
   2 H2O + 2 O2 + Mercaptopurine -> 2 H2O2 + 6-Thiourate  (cytosol)
   Genes: NP_414819.1

10. 4-imidazolone-5-propanoate:oxygen oxidoreductase, EC 1.17.3.2
   H2O + H+ + O2 + 4-Imidazolone-5-propanoate -> H2O2 + Hydantoin-propionate  (cytosol)
   Genes: NP_414819.1

Genes: NP_414818.1, NP_417342.1, NP_417357.1, NP_414819.1, NP_417343.1, NP_417344.1